A KEGG organism pathway
Organism: Carassius gibelio (silver crucian carp) (Eukaryotes > Animals > Fishes > Cypriniformes)
Genes are placed on KEGG's reference pathway by orthology. The organism may not use every step.

Reaction sequence 1:
Step 1: beta-D-Glucose 6-phosphate => D-Glucono-1,5-lactone 6-phosphate. beta-D-Glucose 6-phosphate + NADP+ <=> D-Glucono-1,5-lactone 6-phosphate + NADPH + H+ (R02736, EC 1.1.1.363, 1.1.1.49). Catalysed by glucose-6-phosphate 1-dehydrogenase: 127944567, 128011261; hexose-6-phosphate dehydrogenase: h6pd (127959241), 128015869. Alternatively: beta-D-Glucose 6-phosphate + NAD+ <=> D-Glucono-1,5-lactone 6-phosphate + NADH + H+ (R10907, EC 1.1.1.363). Catalysed by glucose-6-phosphate 1-dehydrogenase: 127944567, 128011261.
Step 2: D-Glucono-1,5-lactone 6-phosphate => 6-Phospho-D-gluconate. D-Glucono-1,5-lactone 6-phosphate + H2O <=> 6-Phospho-D-gluconate (R02035, EC 3.1.1.31). Catalysed by 6-phosphogluconolactonase: pgls (127952089), 127953132; hexose-6-phosphate dehydrogenase: h6pd, 128015869.
Step 3: 6-Phospho-D-gluconate => D-Ribulose 5-phosphate. 6-Phospho-D-gluconate + NADP+ <=> D-Ribulose 5-phosphate + CO2 + NADPH + H+ (R01528, EC 1.1.1.44). Catalysed by 6-phosphogluconate dehydrogenase: 127945112, pgd (128011963). Alternatively: 6-Phospho-D-gluconate + NAD+ <=> D-Ribulose 5-phosphate + CO2 + NADH + H+ (R10221, EC 1.1.1.343). Catalysed by 6-phosphogluconate dehydrogenase: 127945112, pgd.
Step 4: D-Ribulose 5-phosphate <=> D-Xylulose 5-phosphate (R01529, EC 5.1.3.1). Catalysed by ribulose-phosphate 3-epimerase: 127964333, rpe (128019793).
Step 5: From the product of step 3: D-Ribulose 5-phosphate <=> D-Ribose 5-phosphate. D-Ribose 5-phosphate <=> D-Ribulose 5-phosphate (R01056, EC 5.3.1.6). Catalysed by ribose 5-phosphate isomerase A: 127970797, 128026365.
Step 6: D-Ribose 5-phosphate + D-Xylulose 5-phosphate <=> Sedoheptulose 7-phosphate + D-Glyceraldehyde 3-phosphate. Sedoheptulose 7-phosphate + D-Glyceraldehyde 3-phosphate <=> D-Ribose 5-phosphate + D-Xylulose 5-phosphate (R01641, EC 2.2.1.1). Catalysed by transketolase: 127944438, tkta (127967821), 128011572, 128022119.
Step 7: Sedoheptulose 7-phosphate + D-Glyceraldehyde 3-phosphate <=> D-Erythrose 4-phosphate + D-Fructose 6-phosphate (R08575, EC 2.2.1.2). Catalysed by transaldolase: taldo1 (127934575), 127977697.
Step 8: D-Erythrose 4-phosphate + D-Xylulose 5-phosphate <=> D-Fructose 6-phosphate + D-Glyceraldehyde 3-phosphate. D-Fructose 6-phosphate + D-Glyceraldehyde 3-phosphate <=> D-Erythrose 4-phosphate + D-Xylulose 5-phosphate (R01067, EC 2.2.1.1). Catalysed by transketolase: 127944438, tkta, 128011572, 128022119.
Step 9: D-Fructose 6-phosphate <=> alpha-D-Glucose 6-phosphate. alpha-D-Glucose 6-phosphate <=> D-Fructose 6-phosphate (R13199, EC 5.3.1.9). Catalysed by glucose-6-phosphate isomerase: 127947132, gpib (127977664), 128014362.
Step 10: alpha-D-Glucose 6-phosphate <=> beta-D-Glucose 6-phosphate (R02739, EC 5.3.1.9). Catalysed by glucose-6-phosphate isomerase: 127947132, gpib, 128014362.

Reaction sequence 2:
Step 1: alpha-D-Glucose => alpha-D-Glucose 6-phosphate. ATP + alpha-D-Glucose <=> ADP + alpha-D-Glucose 6-phosphate (R01786, EC 2.7.1.1, 2.7.1.2). Catalysed by hexokinase: 127957204, 127970613, hk2 (128013740), hkdc1 (128026254), 128026255; glucokinase: 127964237, 128018420. Alternatively: alpha-D-Glucose + ADP <=> alpha-D-Glucose 6-phosphate + AMP (R09085, EC 2.7.1.147). Catalysed by ADP-dependent glucokinase: adpgk2 (127933562), 127947377, 127976429, adpgk (128014206).
Step 2: alpha-D-Glucose 6-phosphate <=> D-Fructose 6-phosphate. Reaction R13199 (127947132, gpib, 128014362), as in step 9 of reaction sequence 1.
Step 3: D-Fructose 6-phosphate => D-Fructose 1,6-bisphosphate. ATP + D-Fructose 6-phosphate <=> ADP + D-Fructose 1,6-bisphosphate (R00756, EC 2.7.1.11). Catalysed by 6-phosphofructokinase 1: 127935404, 127946252, pfkpb (127950779), 127968118, 127970928, pfkma (128011071), 128013044, 128015749, pfkla (128020263), 128021952.
Step 4: D-Fructose 1,6-bisphosphate <=> Glycerone phosphate + D-Glyceraldehyde 3-phosphate (R01068, EC 4.1.2.13). Catalysed by fructose-bisphosphate aldolase, class I: 127942001, 127951778, 127953560, aldob (127971905), aldoca (127972649), 127986070, aldoab (128025068), 128027804, 128029345.
Step 5: Glycerone phosphate <=> D-Glyceraldehyde 3-phosphate. D-Glyceraldehyde 3-phosphate <=> Glycerone phosphate (R01015, EC 5.3.1.1). Catalysed by triosephosphate isomerase (TIM): 127935482, tpi1b (127975165), 127979174, 128030767.
Step 6: D-Glyceraldehyde 3-phosphate <=> 3-Phospho-D-glyceroyl phosphate. D-Glyceraldehyde 3-phosphate + Orthophosphate + NAD+ <=> 3-Phospho-D-glyceroyl phosphate + NADH + H+ (R01061, EC 1.2.1.12). Catalysed by glyceraldehyde 3-phosphate dehydrogenase (phosphorylating): gapdh (127974929), 128030833.
Step 7: 3-Phospho-D-glyceroyl phosphate <=> 3-Phospho-D-glycerate. ATP + 3-Phospho-D-glycerate <=> ADP + 3-Phospho-D-glyceroyl phosphate (R01512, EC 2.7.2.3). Catalysed by phosphoglycerate kinase: 127941967, 127986115.
Step 8: 3-Phospho-D-glycerate <=> 2-Phospho-D-glycerate. 2-Phospho-D-glycerate <=> 3-Phospho-D-glycerate (R01518, EC 5.4.2.11). Catalysed by 2,3-bisphosphoglycerate-dependent phosphoglycerate mutase: 127942069, 127948608, pgam1a (127970309), 127986178, 128019824, 128026116.
Step 9: 2-Phospho-D-glycerate <=> Phosphoenolpyruvate. 2-Phospho-D-glycerate <=> Phosphoenolpyruvate + H2O (R00658, EC 4.2.1.11). Catalysed by enolase 1/2/3: 127935471, eno3 (127944261), 127944855, eno1b (127959555), 127970586, 127979171, 128011046, 128011559, 128015775; enolase 4: eno4 (127976213).
Step 10: Phosphoenolpyruvate => Pyruvate. ATP + Pyruvate <=> ADP + Phosphoenolpyruvate (R00200, EC 2.7.1.40). Catalysed by pyruvate kinase: pkma (127934517), 127947487, 127975300, 127977001, pkmb (128014573), pklr (128030259).

Reaction sequence 3:
Step 1: Acetyl-CoA + Oxaloacetate <=> Citrate. Citrate + CoA <=> Acetyl-CoA + H2O + Oxaloacetate (R00351, EC 2.3.3.1). Catalysed by citrate synthase: 127945135, cs (128011498).
Step 2: Citrate => Isocitrate. Citrate <=> cis-Aconitate + H2O (R01325, EC 4.2.1.3). Catalysed by aconitate hydratase: aco2 (127969122), aco1 (128016441), 128025185. Then: Isocitrate <=> cis-Aconitate + H2O (R01900, EC 4.2.1.3). Catalysed by aconitate hydratase: aco2, aco1, 128025185. Alternatively: Citrate <=> Isocitrate (R01324, EC 4.2.1.3). Catalysed by aconitate hydratase: aco2, aco1, 128025185.
Step 3: Isocitrate => 2-Oxoglutarate. Isocitrate + NADP+ <=> Oxalosuccinate + NADPH + H+ (R01899, EC 1.1.1.42). Catalysed by isocitrate dehydrogenase: 127934204, idh1 (127965502), idh2 (127977167), 128019842. Then: Oxalosuccinate <=> 2-Oxoglutarate + CO2 (R00268, EC 1.1.1.42). Catalysed by isocitrate dehydrogenase: 127934204, idh1, idh2, 128019842. Alternatively: Isocitrate + NADP+ <=> 2-Oxoglutarate + CO2 + NADPH + H+ (R00267, EC 1.1.1.42). Catalysed by isocitrate dehydrogenase: 127934204, idh1, idh2, 128019842. Alternatively: Isocitrate + NAD+ <=> 2-Oxoglutarate + CO2 + NADH + H+ (R00709, EC 1.1.1.41). Catalysed by isocitrate dehydrogenase (NAD+): 127942081, 127944808, 127947287, idh3b (127986608), 128011212, 128011683, 128014449.
Step 4: 2-Oxoglutarate + Enzyme N6-(lipoyl)lysine => [Dihydrolipoyllysine-residue succinyltransferase] S-succinyldihydrolipoyllysine. 2-Oxoglutarate + Thiamin diphosphate <=> 3-Carboxy-1-hydroxypropyl-ThPP + CO2 (R00621, EC 1.2.4.2). Catalysed by 2-oxoglutarate dehydrogenase E1 component: 127963276, ogdhb (127966220), ogdhl (127969793), 128018332. Then: 3-Carboxy-1-hydroxypropyl-ThPP + Enzyme N6-(lipoyl)lysine <=> [Dihydrolipoyllysine-residue succinyltransferase] S-succinyldihydrolipoyllysine + Thiamin diphosphate (R03316, EC 1.2.4.2). Catalysed by 2-oxoglutarate dehydrogenase E1 component: 127963276, ogdhb, ogdhl, 128018332. Alternatively: 2-Oxoglutarate + Enzyme N6-(lipoyl)lysine <=> [Dihydrolipoyllysine-residue succinyltransferase] S-succinyldihydrolipoyllysine + CO2 (R01700, EC 1.2.4.2). Catalysed by 2-oxoglutarate dehydrogenase E1 component: 127963276, ogdhb, ogdhl, 128018332.
Step 5: [Dihydrolipoyllysine-residue succinyltransferase] S-succinyldihydrolipoyllysine => Succinyl-CoA + Enzyme N6-(dihydrolipoyl)lysine. Succinyl-CoA + Enzyme N6-(dihydrolipoyl)lysine <=> CoA + [Dihydrolipoyllysine-residue succinyltransferase] S-succinyldihydrolipoyllysine (R02570, EC 2.3.1.61). Catalysed by 2-oxoglutarate dehydrogenase E2 component (dihydrolipoamide succinyltransferase): dlst (127933208), 127975807.
Step 6: Enzyme N6-(dihydrolipoyl)lysine => Enzyme N6-(lipoyl)lysine. Enzyme N6-(dihydrolipoyl)lysine + NAD+ <=> Enzyme N6-(lipoyl)lysine + NADH + H+ (R07618, EC 1.8.1.4). Catalysed by dihydrolipoyl dehydrogenase: 127947448, dldh (128014534).
Step 7: Succinyl-CoA <=> Succinate. GTP + Succinate + CoA <=> GDP + Orthophosphate + Succinyl-CoA (R00432, EC 6.2.1.4). Catalysed by succinyl-CoA synthetase alpha subunit: 127949154, suclg1 (128017340); succinyl-CoA synthetase beta subunit: 127959315, suclg2 (127968009), 128016175, 128022431. Alternatively: ITP + Succinate + CoA <=> IDP + Orthophosphate + Succinyl-CoA (R00727, EC 6.2.1.4). Catalysed by succinyl-CoA synthetase alpha subunit: 127949154, suclg1; succinyl-CoA synthetase beta subunit: 127959315, suclg2, 128016175, 128022431.
Step 8: Succinate <=> Fumarate. Quinone + Succinate <=> Hydroquinone + Fumarate (R02164, EC 1.3.5.1). Catalysed by succinate dehydrogenase (ubiquinone) flavoprotein subunit: sdha (127935740), 127979627; succinate dehydrogenase (ubiquinone) iron-sulfur subunit: 127944258, sdhb (127987558), 128011999; succinate dehydrogenase (ubiquinone) cytochrome b560 subunit: 127935063, sdhc (127951659); succinate dehydrogenase (ubiquinone) membrane anchor subunit: sdhdb (127972917), 128029455, sdhda (128031586).
Step 9: Fumarate <=> (S)-Malate. (S)-Malate <=> Fumarate + H2O (R01082, EC 4.2.1.2). Catalysed by fumarate hydratase, class II: 127969506, fh (128025578).
Step 10: (S)-Malate <=> Oxaloacetate. (S)-Malate + NAD+ <=> Oxaloacetate + NADH + H+ (R00342, EC 1.1.1.37). Catalysed by malate dehydrogenase: mdh1aa (127949004), mdh1ab (127975785), 128020941; malate dehydrogenase: 127966452, 128021072.

Reaction sequence 4:
Step 1: Glycine + Lipoylprotein <=> [Protein]-S8-aminomethyldihydrolipoyllysine + CO2 (R03425, EC 1.4.4.2). Catalysed by glycine cleavage system P protein (glycine dehydrogenase): 127957168, gldc (127997743).
Step 2: [Protein]-S8-aminomethyldihydrolipoyllysine + Tetrahydrofolate <=> Dihydrolipoylprotein + 5,10-Methylenetetrahydrofolate + Ammonia (R04125, EC 2.1.2.10). Catalysed by glycine cleavage system T protein (aminomethyltransferase): amt (127963347), 128018585.
Step 3: Dihydrolipoylprotein => Lipoylprotein. Dihydrolipoylprotein + NAD+ <=> Lipoylprotein + NADH + H+ (R03815, EC 1.8.1.4). Catalysed by dihydrolipoyl dehydrogenase: 127947448, dldh.
Step 4: From the substrate of step 2: Glycine + Tetrahydrofolate => Ammonia + 5,10-Methylenetetrahydrofolate. Glycine + Tetrahydrofolate + NAD+ <=> 5,10-Methylenetetrahydrofolate + Ammonia + CO2 + NADH + H+ (R01221, EC 1.4.1.27). Catalysed by glycine cleavage system P protein (glycine dehydrogenase): 127957168, gldc; dihydrolipoyl dehydrogenase: 127947448, dldh; glycine cleavage system T protein (aminomethyltransferase): amt, 128018585; glycine cleavage system H protein: 127934228, 127962175, 127977814, 128016494.

Reaction sequence 5:
Step 1: 3-Phospho-D-glycerate => 3-Phosphonooxypyruvate. 3-Phospho-D-glycerate + NAD+ <=> 3-Phosphonooxypyruvate + NADH + H+ (R01513, EC 1.1.1.95). Catalysed by D-3-phosphoglycerate dehydrogenase / 2-oxoglutarate reductase: 127964598, 128020083.
Step 2: 3-Phosphonooxypyruvate => O-Phospho-L-serine. O-Phospho-L-serine + 2-Oxoglutarate <=> 3-Phosphonooxypyruvate + L-Glutamate (R04173, EC 2.6.1.52). Catalysed by phosphoserine aminotransferase: 127958004, 127990195.
Step 3: O-Phospho-L-serine => L-Serine. O-Phospho-L-serine + H2O <=> L-Serine + Orthophosphate (R00582, EC 3.1.3.3). Catalysed by phosphoserine phosphatase: psph (128029391).

Reaction sequence 6:
Step 1: Propanoyl-CoA => (S)-Methylmalonyl-CoA. ATP + Propanoyl-CoA + HCO3- <=> ADP + Orthophosphate + (S)-Methylmalonyl-CoA (R01859, EC 6.4.1.3). Catalysed by propionyl-CoA carboxylase alpha subunit: pcca (127948674), 128015574; propionyl-CoA carboxylase beta subunit: pccb (127950563), 128028927.
Step 2: (S)-Methylmalonyl-CoA => (R)-Methylmalonyl-CoA. (R)-Methylmalonyl-CoA <=> (S)-Methylmalonyl-CoA (R02765, EC 5.1.99.1). Catalysed by methylmalonyl-CoA/ethylmalonyl-CoA epimerase: mcee (127962312).
Step 3: (R)-Methylmalonyl-CoA <=> Succinyl-CoA (R00833, EC 5.4.99.2). Catalysed by methylmalonyl-CoA mutase: mmut (127984270).

Reaction sequence 7 (genes listed for only part of it):
Step 1: CO2 + D-Ribulose 1,5-bisphosphate => 3-Phospho-D-glycerate. Reaction R00024. No gene is listed for this step.
Step 2: 3-Phospho-D-glycerate <=> 3-Phospho-D-glyceroyl phosphate. Reaction R01512 (127941967, 127986115), as in step 7 of reaction sequence 2.
Step 3: 3-Phospho-D-glyceroyl phosphate <=> D-Glyceraldehyde 3-phosphate. Reaction R01061 (gapdh, 128030833), as in step 6 of reaction sequence 2.
Step 4: D-Glyceraldehyde 3-phosphate <=> Glycerone phosphate. Reaction R01015 (127935482, tpi1b, 127979174, 128030767), as in step 5 of reaction sequence 2.
Step 5: D-Glyceraldehyde 3-phosphate + Glycerone phosphate <=> D-Fructose 1,6-bisphosphate. Reaction R01068 (127942001, 127951778, 127953560, aldob, aldoca, 127986070, aldoab, 128027804, 128029345), as in step 4 of reaction sequence 2.
Step 6: D-Fructose 1,6-bisphosphate => D-Fructose 6-phosphate. D-Fructose 1,6-bisphosphate + H2O <=> D-Fructose 6-phosphate + Orthophosphate (R00762, EC 3.1.3.11). Catalysed by fructose-1,6-bisphosphatase I: 127957220, fbp2 (127957689), 127957690, 127999972, 128000004, 128005527.
Step 7: D-Fructose 6-phosphate + D-Glyceraldehyde 3-phosphate <=> D-Erythrose 4-phosphate + D-Xylulose 5-phosphate. Reaction R01067 (127944438, tkta, 128011572, 128022119), as in step 8 of reaction sequence 1.
Step 8: D-Erythrose 4-phosphate + Glycerone phosphate => Sedoheptulose 1,7-bisphosphate. Sedoheptulose 1,7-bisphosphate <=> Glycerone phosphate + D-Erythrose 4-phosphate (R01829, EC 4.1.2.13). Catalysed by fructose-bisphosphate aldolase, class I: 127942001, 127951778, 127953560, aldob, aldoca, 127986070, aldoab, 128027804, 128029345.
Step 9: From the product of step 7: D-Erythrose 4-phosphate + D-Fructose 6-phosphate <=> Sedoheptulose 7-phosphate + D-Glyceraldehyde 3-phosphate. Reaction R08575 (taldo1, 127977697), as in step 7 of reaction sequence 1.
Step 10: From the product of step 8: Sedoheptulose 1,7-bisphosphate => Sedoheptulose 7-phosphate. Reaction R01845. No gene is listed for this step.
Step 11: Sedoheptulose 7-phosphate + D-Glyceraldehyde 3-phosphate <=> D-Ribose 5-phosphate + D-Xylulose 5-phosphate. Reaction R01641 (127944438, tkta, 128011572, 128022119), as in step 6 of reaction sequence 1.
Step 12: D-Ribose 5-phosphate <=> D-Ribulose 5-phosphate. Reaction R01056 (127970797, 128026365), as in step 5 of reaction sequence 1.
Step 13: From the product of step 11: D-Xylulose 5-phosphate <=> D-Ribulose 5-phosphate. Reaction R01529 (127964333, rpe), as in step 4 of reaction sequence 1.
Step 14: D-Ribulose 5-phosphate => D-Ribulose 1,5-bisphosphate. Reaction R01523. No gene is listed for this step.

Reaction sequence 8 (genes listed for only part of it):
Step 1: D-Ribulose 1,5-bisphosphate => 2-Phosphoglycolate + 3-Phospho-D-glycerate. Reaction R03140. No gene is listed for this step.
Step 2: 2-Phosphoglycolate => Glycolate. 2-Phosphoglycolate + H2O <=> Glycolate + Orthophosphate (R01334, EC 3.1.3.18). Catalysed by phosphoglycolate phosphatase: pgp (127969354), 128025151.
Step 3: Glycolate + Oxygen <=> Glyoxylate + Hydrogen peroxide (R00475, EC 1.1.3.15). Catalysed by (S)-2-hydroxy-acid oxidase: hao1 (127933129), 127965124, 128019701.
Step 4: Hydrogen peroxide => Oxygen. 2 Hydrogen peroxide <=> Oxygen + 2 H2O (R00009, EC 1.11.1.6). Catalysed by catalase: 127947254, 128014599.
Step 5: From the product of step 3: Glyoxylate + L-Glutamate => 2-Oxoglutarate + Glycine. Glycine + 2-Oxoglutarate <=> Glyoxylate + L-Glutamate (R00372, EC 2.6.1.44). Catalysed by alanine-glyoxylate transaminase / (R)-3-amino-2-methylpropionate-pyruvate transaminase: 127942278, agxt2 (127986039); alanine-glyoxylate transaminase / serine-glyoxylate transaminase / serine-pyruvate transaminase: agxtb (127951512), agxta (127958980), 128015550, 128027612.
  Alternative to step 5: Glyoxylate => Glycine. L-Alanine + Glyoxylate <=> Pyruvate + Glycine (R00369, EC 2.6.1.44). Catalysed by alanine-glyoxylate transaminase / (R)-3-amino-2-methylpropionate-pyruvate transaminase: 127942278, agxt2; alanine-glyoxylate transaminase / serine-glyoxylate transaminase / serine-pyruvate transaminase: agxtb, agxta, 128015550, 128027612.
Step 6: Glycine => L-Serine. 5,10-Methylenetetrahydrofolate + Glycine + H2O <=> Tetrahydrofolate + L-Serine (R00945, EC 2.1.2.1). Catalysed by glycine hydroxymethyltransferase: 127951928, shmt1 (127952410), 127959188, 128016079.
Step 7: L-Serine + Glyoxylate <=> Hydroxypyruvate + Glycine (R00588, EC 2.6.1.45). Catalysed by alanine-glyoxylate transaminase / serine-glyoxylate transaminase / serine-pyruvate transaminase: agxtb, agxta, 128015550, 128027612.
Step 8: Hydroxypyruvate => D-Glycerate. Reaction R01388 or R01392. No gene is listed for this step.
Step 9: D-Glycerate => 3-Phospho-D-glycerate. Reaction R01514. No gene is listed for this step.
Step 10: From the product of step 7: Glycine => Ammonia. Reaction R01221 (127957168, gldc, 127947448, dldh, amt, 128018585, 127934228, 127962175, 127977814, 128016494), as in step 4 of reaction sequence 4.

Reaction sequence 9 (genes listed for only part of it):
Step 1: Propanoyl-CoA => Propenoyl-CoA. Electron-transferring flavoprotein + Propanoyl-CoA <=> Reduced electron-transferring flavoprotein + Propenoyl-CoA (R04432, EC 1.3.8.1). Catalysed by butyryl-CoA dehydrogenase: acads (127966059). Alternatively: Propanoyl-CoA + Oxygen <=> Propenoyl-CoA + Hydrogen peroxide (R12356, EC 1.3.3.6). Catalysed by acyl-CoA oxidase: acox3 (127962094), acox1 (128016218).
Step 2: Propenoyl-CoA => 3-Hydroxypropionyl-CoA. 3-Hydroxypropionyl-CoA <=> Propenoyl-CoA + H2O (R03045, EC 4.2.1.17). Catalysed by enoyl-CoA hydratase: echs1 (127970788), 128026219.
Step 3: 3-Hydroxypropionyl-CoA => 3-Hydroxypropanoate. 3-Hydroxypropanoate + CoA <=> 3-Hydroxypropionyl-CoA + H2O (R03158, EC 3.1.2.4). Catalysed by 3-hydroxyisobutyryl-CoA hydrolase: 127965197, hibch (128020174).
Step 4: 3-Hydroxypropanoate => 3-Oxopropanoate. Reaction R01608. No gene is listed for this step.
Step 5: 3-Oxopropanoate => Acetyl-CoA. 3-Oxopropanoate + CoA + NAD+ <=> Acetyl-CoA + CO2 + NADH + H+ (R00705, EC 1.2.1.18, 1.2.1.27). Catalysed by malonate-semialdehyde dehydrogenase (acetylating) / methylmalonate-semialdehyde dehydrogenase: 127933334, aldh6a1 (127976700). Alternatively: 3-Oxopropanoate + CoA + NADP+ <=> Acetyl-CoA + CO2 + NADPH + H+ (R00706, EC 1.2.1.18). Catalysed by malonate-semialdehyde dehydrogenase (acetylating) / methylmalonate-semialdehyde dehydrogenase: 127933334, aldh6a1.

Reaction sequence 10 (genes listed for only part of it):
Step 1: Phosphoenolpyruvate => Oxaloacetate. Reaction R00345. No gene is listed for this step.
Step 2: Oxaloacetate <=> L-Aspartate. L-Aspartate + 2-Oxoglutarate <=> Oxaloacetate + L-Glutamate (R00355, EC 2.6.1.1). Catalysed by aspartate aminotransferase, cytoplasmic: got1 (127970390), got1l1 (128018361), 128025968; aspartate aminotransferase, mitochondrial: 127934555, got2b (127962559), got2a (127977788), 128017742.
Step 3: L-Aspartate <=> Oxaloacetate. Reaction R00355 (got1, got1l1, 128025968, 127934555, got2b, got2a, 128017742), as in step 2 of reaction sequence 10.
Step 4: Oxaloacetate <=> (S)-Malate. Reaction R00342 (mdh1aa, mdh1ab, 128020941, 127966452, 128021072), as in step 10 of reaction sequence 3.
Step 5: (S)-Malate <=> Pyruvate. (S)-Malate + NAD+ <=> Pyruvate + CO2 + NADH + H+ (R00214, EC 1.1.1.38). Catalysed by malate dehydrogenase (oxaloacetate-decarboxylating): 127958169, 128014845.
Step 6: Pyruvate <=> L-Alanine. L-Alanine + 2-Oxoglutarate <=> Pyruvate + L-Glutamate (R00258, EC 2.6.1.2). Catalysed by alanine transaminase: gptl (127938985), 127950447, gpt (127951009), gpt2 (127961513), 128016736, 128022314, si:ch211-217a12.1 (128025680).
Step 7: L-Alanine <=> Pyruvate. Reaction R00258 (gptl, 127950447, gpt, gpt2, 128016736, 128022314, si:ch211-217a12.1), as in step 6 of reaction sequence 10.
Step 8: Pyruvate => Phosphoenolpyruvate. Reaction R00206. No gene is listed for this step.

Further reactions:
  Crotonoyl-CoA <=> (S)-3-Hydroxybutanoyl-CoA. (S)-3-Hydroxybutanoyl-CoA <=> Crotonoyl-CoA + H2O (R03026, EC 4.2.1.17). Catalysed by enoyl-CoA hydratase: echs1, 128026219.
  Acetoacetyl-CoA <=> Acetyl-CoA. 2 Acetyl-CoA <=> CoA + Acetoacetyl-CoA (R00238, EC 2.3.1.9). Catalysed by acetyl-CoA C-acetyltransferase: 127938298, 127966334, acat2 (127983677), 128020971.
  (2S)-Ethylmalonyl-CoA <=> (2R)-Ethylmalonyl-CoA (R09979, EC 5.1.99.1). Catalysed by methylmalonyl-CoA/ethylmalonyl-CoA epimerase: mcee.
  Pyruvate => Oxaloacetate. ATP + Pyruvate + HCO3- <=> ADP + Orthophosphate + Oxaloacetate (R00344, EC 6.4.1.1). Catalysed by pyruvate carboxylase: pcxa (127942139), pcxb (127961598), 127985552.
  D-Glycerate => 2-Phospho-D-glycerate. D-Glycerate + ATP <=> 2-Phospho-D-glycerate + ADP (R08572, EC 2.7.1.165). Catalysed by glycerate 2-kinase: glyctk (127959993), 128015839.
  Acetate => Acetyl-CoA. ATP + Acetate + CoA <=> AMP + Diphosphate + Acetyl-CoA (R00235, EC 6.2.1.1). Catalysed by acetyl-CoA synthetase: 127933200, 127933201, 127937769, 127944754, 127951676, acss1 (127976067), 128011652.
  Glycerone => Glycerone phosphate. ATP + Glycerone <=> ADP + Glycerone phosphate (R01011, EC 2.7.1.29). Catalysed by triose/dihydroxyacetone kinase / FAD-AMP lyase (cyclizing): tkfc (128017243).
  (S)-Malate <=> Pyruvate + CO2. (S)-Malate + NADP+ <=> Pyruvate + CO2 + NADPH + H+ (R00216, EC 1.1.1.40). Catalysed by malate dehydrogenase (oxaloacetate-decarboxylating)(NADP+): me3 (127964365), 127975419, 128019966, me1 (128030535).
  D-Ribose 5-phosphate <=> 5-Phospho-alpha-D-ribose 1-diphosphate. ATP + D-Ribose 5-phosphate <=> AMP + 5-Phospho-alpha-D-ribose 1-diphosphate (R01049, EC 2.7.6.1). Catalysed by ribose-phosphate pyrophosphokinase: 127957547, 127970994, 128011723, 128026889.
  2-Oxoglutarate <=> L-Glutamate. L-Glutamate + NADP+ + H2O <=> 2-Oxoglutarate + Ammonia + NADPH + H+ (R00248, EC 1.4.1.3). Catalysed by glutamate dehydrogenase (NAD(P)+): 127968682, 127969770, glud1b (128025287), 128026265.
  Pyruvate => Acetyl-CoA. Pyruvate + CoA + NAD+ <=> Acetyl-CoA + CO2 + NADH + H+ (R00209, EC 1.2.1.104). Catalysed by pyruvate dehydrogenase E1 component subunit alpha: 127946296, 127957507, 127957508, 128011414; pyruvate dehydrogenase E1 component subunit beta: pdhb (127942937), 127986950, 127986951; dihydrolipoyl dehydrogenase: 127947448, dldh; pyruvate dehydrogenase E2 component (dihydrolipoyllysine-residue acetyltransferase): 127941921, dlat (127986426), 128015019.
  Butanoyl-CoA => Crotonoyl-CoA. Butanoyl-CoA + FAD <=> FADH2 + Crotonoyl-CoA (R01175, EC 1.3.3.6, 1.3.8.1). Catalysed by acyl-CoA oxidase: acox3, acox1; butyryl-CoA dehydrogenase: acads.
  2-Oxoglutarate => Succinyl-CoA. 2-Oxoglutarate + CoA + NAD+ <=> Succinyl-CoA + CO2 + NADH + H+ (R08549, EC 1.2.1.105). Catalysed by 2-oxoglutarate dehydrogenase E1 component: 127963276, ogdhb, ogdhl, 128018332; dihydrolipoyl dehydrogenase: 127947448, dldh; 2-oxoglutarate dehydrogenase E2 component (dihydrolipoamide succinyltransferase): dlst, 127975807.
  alpha-D-Glucose 6-phosphate <=> beta-D-Fructose 6-phosphate (R02740, EC 5.3.1.9). Catalysed by glucose-6-phosphate isomerase: 127947132, gpib, 128014362.
  L-Serine => Ammonia + Pyruvate. L-Serine <=> Pyruvate + Ammonia (R00220, EC 4.3.1.17, 4.3.1.19). Catalysed by threonine dehydratase: 128026629; L-serine/L-threonine ammonia-lyase: sdsl (127975941).
  Ammonia => Carbamoyl phosphate. 2 ATP + Ammonia + CO2 + H2O <=> 2 ADP + Orthophosphate + Carbamoyl phosphate (R00149, EC 6.3.4.16). Catalysed by carbamoyl-phosphate synthase (ammonia): cps1 (127964800).
  Formaldehyde => Formate. S-Formylglutathione + H2O <=> Formate + Glutathione (R00527, EC 3.1.2.12). Catalysed by S-formylglutathione hydrolase: 128019811.
  Formaldehyde => Formate. S-(Hydroxymethyl)glutathione + NAD+ <=> S-Formylglutathione + NADH + H+ (R06983, EC 1.1.1.284). Catalysed by S-(hydroxymethyl)glutathione dehydrogenase / alcohol dehydrogenase: 127934282, 127970195, 127970196, adh5 (127971450), zgc:77938 (127971510), adh5l (127971511), 128026349, 128027309, 128027495.
  D-Glucono-1,5-lactone => D-Gluconic acid. D-Glucono-1,5-lactone + H2O <=> D-Gluconic acid (R01519, EC 3.1.1.17). Catalysed by gluconolactonase: rgn (127960272), 128016152.

This pathway is Carbon metabolism - Carassius gibelio (silver crucian carp).
KEGG pathway cgib01200
Class: Pathway map

Modules complete in this genome:
  Serine biosynthesis, glycerate-3P => serine (M00020)
  Citrate cycle, first carbon oxidation, oxaloacetate => 2-oxoglutarate (M00010)
  Citrate cycle, second carbon oxidation, 2-oxoglutarate => oxaloacetate (M00011)
  Glycolysis, core module involving three-carbon compounds (M00002)
  Pentose phosphate pathway (Pentose phosphate cycle) (M00004)
  PRPP biosynthesis, ribose-5P => PRPP (M00005)
  Pentose phosphate pathway, oxidative phase, glucose-6P => ribulose-5P (M00006)
  Glycolysis (Embden-Meyerhof pathway), glucose => pyruvate (M00001)
  Pentose phosphate pathway, non-oxidative phase, fructose-6P => ribose-5P (M00007)
  Citrate cycle (TCA cycle, Krebs cycle) (M00009)
  Propanoyl-CoA metabolism, propanoyl-CoA => succinyl-CoA (M00741)
  Glycine cleavage system (M00621)
  Pyruvate oxidation, pyruvate => acetyl-CoA (M00307)
